Naphthalene degradation in Enterococcus faecalis str. Symbioflor 1
Subsystem of Path2Models BMID000000142504, a genome-scale metabolic model of Enterococcus faecalis str. Symbioflor 1. It holds 2 reactions and 1 gene.
The model assigns no subsystems; reactions are grouped by the KEGG pathway of their KEGG reaction, so a group may be only a fragment of its pathway. Arrows are two-way because the pipeline did not curate directions.

1. 1-hydroxymethylnaphthalene:NAD+ oxidoreductase, EC 1.1.1.1
   H(+) + NADH(2-) + 1-naphthaldehyde <=> (1-naphthyl)methanol + NAD(+)  (intracellular)
   Genes: EFS1_0725
   KEGG R06917

2. (2-naphthyl)methanol:NAD+ oxidoreductase, EC 1.1.1.1, 1.1.1.90
   H(+) + NADH(2-) + 2-naphthaldehyde <=> (2-naphthyl)methanol + NAD(+)  (intracellular)
   Genes: EFS1_0725
   KEGG R06927